Bacillus_sp._bc15_proteins_newids (pranjan77/syncom_tests): Energy Metabolism
Organism: Bacillus sp. bc15
4 reactions and 3 genes.
The model file names no subsystems; reactions are grouped by the subsystem or pathway that their identifiers have in BiGG, VMH, KEGG or MetaCyc, so a group may be only a fragment of its pathway.

- 2 Ferrocytochrome C [cytosol] + 4 H+ [cytosol] + 0.5 O2 [cytosol] → 2 Ferricytochrome c [cytosol] + H2O [cytosol] + 2 H+ [periplasm]. Cytochrome-c oxidase (2 protons translocated) periplasm (EC 1.9.3.1), no gene assigned.
- Ferricytochrome c + Ferrocytochrome c C42H53FeN8O6S2 ⇌ Ferricytochrome b + Ferrocytochrome C in the cytosol. Cytochrome b Cytochrome c electron transfer, no gene assigned.
- 2 Ferricytochrome b [cytosol] + Menaquinol 8 [cytosol] → 2 Ferrocytochrome c C42H53FeN8O6S2 [cytosol] + 2 H+ [periplasm] + Menaquinone 8 [cytosol]. Cytochrome b Menaquinone oxidoreductase, no gene assigned.
- FADH2 + Menaquinone 8 → FAD + Menaquinol 8 in the cytosol. Menaquinone:FAD oxidoreductase, encoded by Bacillus_sp__bc15_BUA87_RS18500 or (Bacillus_sp__bc15_BUA87_RS14765 and Bacillus_sp__bc15_BUA87_RS18505).

Genes: Bacillus_sp__bc15_BUA87_RS18500, Bacillus_sp__bc15_BUA87_RS14765, Bacillus_sp__bc15_BUA87_RS18505